One subsystem of Lactobacillus backii strain L101 (Tjmoutinho/Lactobacillus), a genome-scale metabolic model of Loigolactobacillus backii: 10 reactions and 17 genes.
The model file names no subsystems; reactions are grouped by the subsystem or pathway that their identifiers have in BiGG, VMH, KEGG or MetaCyc, so a group may be only a fragment of its pathway.

1. (R)-Lactate:ferricytochrome-c 2-oxidoreductase, EC 1.1.2.4
   2 Cytochrome c3+ + D-Lactate ⇌ Pyruvate + 2 H+ + 2 Cytochrome c2+  (cytosol)
   Genes: 375175__SBML_DOTUSBML_DOT__peg_._2319 or 375175__SBML_DOTUSBML_DOT__peg_._402

2. Pyruvate:oxygen 2-oxidoreductase (phosphorylating), EC 1.2.3.3
   O2 + Phosphate + Pyruvate + H+ → CO2 + H2O2 + Acetylphosphate  (cytosol)
   Genes: 375175__SBML_DOTUSBML_DOT__peg_._1679 or 375175__SBML_DOTUSBML_DOT__peg_._257 or 375175__SBML_DOTUSBML_DOT__peg_._320

3. ATP:pyruvate,water phosphotransferase, EC 2.7.9.2
   H2O + ATP + Pyruvate → Phosphate + AMP + Phosphoenolpyruvate + 3 H+  (cytosol)
   Genes: 375175__SBML_DOTUSBML_DOT__peg_._2518

4. ATP:pyruvate,phosphate phosphotransferase, EC 2.7.9.1
   ATP + Phosphate + Pyruvate ⇌ PPi + AMP + Phosphoenolpyruvate + 2 H+  (cytosol)
   Genes: 375175__SBML_DOTUSBML_DOT__peg_._1759

5. (R)-Lactate:NAD+ oxidoreductase, EC 1.1.1.28
   NAD + D-Lactate ⇌ NADH + Pyruvate + H+  (cytosol)
   Genes: (375175__SBML_DOTUSBML_DOT__peg_._2319 or 375175__SBML_DOTUSBML_DOT__peg_._402) or (375175__SBML_DOTUSBML_DOT__peg_._2319 or 375175__SBML_DOTUSBML_DOT__peg_._402)

6. (S)-Lactate:ferricytochrome-c 2-oxidoreductase, EC 1.1.2.3
   2 Cytochrome c3+ + L-Lactate ⇌ Pyruvate + 2 H+ + 2 Cytochrome c2+  (cytosol)
   Genes: 375175__SBML_DOTUSBML_DOT__peg_._1067 or 375175__SBML_DOTUSBML_DOT__peg_._2495 or 375175__SBML_DOTUSBML_DOT__peg_._389

7. Acetyl-CoA:formate C-acetyltransferase, EC 2.3.1.54
   Acetyl-CoA + Formate ⇌ CoA + Pyruvate  (cytosol)
   Genes: (375175__SBML_DOTUSBML_DOT__peg_._2503 or 375175__SBML_DOTUSBML_DOT__peg_._508) or (375175__SBML_DOTUSBML_DOT__peg_._2502 or 375175__SBML_DOTUSBML_DOT__peg_._506)

8. oxaloacetate carboxy-lyase (pyruvate-forming), EC 1.1.1.38, 1.1.1.40, 4.1.1.112
   Oxaloacetate + H+ → CO2 + Pyruvate  (cytosol)
   Genes: 375175__SBML_DOTUSBML_DOT__peg_._2454

9. (S)-malate:NAD+ oxidoreductase (decarboxylating), EC 1.1.1.38, 1.1.1.39
   NAD + L-Malate → NADH + CO2 + Pyruvate  (cytosol)
   Genes: 375175__SBML_DOTUSBML_DOT__peg_._479

10. (S)-lactate acetaldehyde-lyase (formate-forming), EC 4.1.2.36
   L-Lactate ⇌ Formate + Acetaldehyde  (cytosol)
   Genes: 375175__SBML_DOTUSBML_DOT__peg_._1510

Subsystem: Pyruvate metabolism